EMBL GEMs Helicobacter hepaticus ATCC 51449: Fatty Acid Metabolism
Organism: Helicobacter hepaticus ATCC 51449
3 reactions.
The model file names no subsystems; reactions are grouped by the subsystem or pathway that their identifiers have in BiGG, VMH, KEGG or MetaCyc, so a group may be only a fragment of its pathway.

reaction | equation | compartment | EC | gene rule | PMID
DESAT16: Palmitoyl CoA desaturase  n C160CoA   n C161CoA | H+ + NADPH + O2 + Palmitoyl-CoA (n-C16:0CoA) -> 2 H2O + Hexadecenoyl-CoA (n-C16:1CoA) + NADP+ | cytosol | 1.14.19.1 | - | -
FAO10 | ATP + 9 CoA + 7 FAD + 8 H2O + 8 NAD+ + Octadecenoate (n-C18:1) -> 9 Acetyl-CoA + AMP + 7 FADH2 + 8 H+ + 8 NADH + Diphosphate | cytosol | - | - | -
PLIPA1E180 | H2O + Phosphatidylethanolamine (dioctadecanoyl, n-C18:0) -> 2-Acyl-sn-glycero-3-phosphoethanolamine (n-C18:0) + H+ + Octadecanoate (n-C18:0) | cytosol | 3.1.1.32 | - | -